# Cationic antimicrobial peptide (CAMP) resistance - Actinoplanes sp. OR16
KEGG pathway acte01503
Organism: Actinoplanes sp. OR16 (Prokaryotes > Bacteria > Actinomycetota > Actinoplanes)
Projected from a reference pathway through KEGG orthologs, so not all of it need apply to this organism.
Only part of this genome's gene assignments is listed here.
Class: Human Diseases > Drug resistance: antimicrobial

Genes
  amiA (ACTI_21190): N-acetylmuramoyl-L-alanine amidase [K01448; EC 3.5.1.28]
  ACTI_20200: peptidyl-prolyl cis-trans isomerase [K03767; EC 5.2.1.8]
